E. coli iJR904 (bioasp/meneco-pp): Membrane Lipid Metabolism
Organism: an organism or community that the file does not name
32 reactions.
The model file names no subsystems; reactions are grouped by the subsystem or pathway that their identifiers have in BiGG, VMH, KEGG or MetaCyc, so a group may be only a fragment of its pathway.

1. Acetyl-CoA acyltransferase (hexadecanoyl-CoA), (r)
   3oodcoa + CoA <-> Palmitoyl-CoA (n-C16:0CoA) + Acetyl-CoA  (cytosol)

2. Acetyl-CoA C-acetyltransferase, EC 2.3.1.9
   2 Acetyl-CoA <-> CoA + Acetoacetyl-CoA  (cytosol)

3. 3-hydroxyacyl-CoA dehydrogenase (acetoacetyl-CoA), EC 1.1.1.35
   Acetoacetyl-CoA + H+ + NADH <-> NAD+ + (S)-3-Hydroxybutanoyl-CoA  (cytosol)

4. 3-hydroxyacyl-CoA dehydratase (3-hydroxybutanoyl-CoA), EC 4.2.1.150, 4.2.1.17, 4.2.1.55
   (S)-3-Hydroxybutanoyl-CoA <-> H2O + Crotonoyl-CoA  (cytosol)

5. Acyl-CoA dehydrogenase (butanoyl-CoA), EC 1.3.3.6, 1.3.8.1, 1.3.8.7
   Butanoyl-CoA + FAD <-> FADH2 + Crotonoyl-CoA  (cytosol)

6. Acetyl-CoA C-acyltransferase (butanoyl-CoA) (r), EC 2.3.1.16, 2.3.1.9
   Acetyl-CoA + Butanoyl-CoA <-> CoA + 3-Oxohexanoyl-CoA  (cytosol)

7. 3-hydroxyacyl-CoA dehydrogenase (3-oxohexanoyl-CoA), EC 1.1.1.211, 1.1.1.35
   3-Oxohexanoyl-CoA + H+ + NADH <-> NAD+ + (S)-3-Hydroxyhexanoyl-CoA  (cytosol)

8. 3-hydroxyacyl-CoA dehydratase (3-hydroxyhexanoyl-CoA), EC 4.2.1.17, 4.2.1.74
   (S)-3-Hydroxyhexanoyl-CoA <-> H2O + Trans-Hex-2-enoyl-CoA  (cytosol)

9. Acetyl-CoA C-acyltransferase (decanoyl-CoA) (r), EC 2.3.1.9
   Acetyl-CoA + Decanoyl-CoA (n-C10:0CoA) <-> 3-Oxododecanoyl-CoA + CoA  (cytosol)

10. Acetyl-CoA C-acyltransferase (dodecanoyl-CoA) (r), EC 2.3.1.16, 2.3.1.9
   Acetyl-CoA + Dodecanoyl-CoA (n-C12:0CoA) <-> 3-Oxotetradecanoyl-CoA + CoA  (cytosol)

11. 3-hydroxyacyl-CoA dehydrogenase (3-oxotetradecanoyl-CoA), EC 1.1.1.211, 1.1.1.35
   3-Oxotetradecanoyl-CoA + H+ + NADH <-> NAD+ + (S)-3-Hydroxytetradecanoyl-CoA  (cytosol)

12. 3-hydroxyacyl-CoA dehydratase (3-hydroxytetradecanoyl-CoA), EC 4.2.1.17, 4.2.1.74
   (S)-3-Hydroxytetradecanoyl-CoA <-> H2O + Trans-Tetradec-2-enoyl-CoA  (cytosol)

13. Acyl-CoA dehydrogenase (tetradecanoyl-CoA), EC 1.3.3.6, 1.3.8.7, 1.3.8.8
   FAD + Tetradecanoyl-CoA (n-C14:0CoA) <-> FADH2 + Trans-Tetradec-2-enoyl-CoA  (cytosol)

14. 3-cis-2-trans-enoyl-CoA isomerase, EC 5.3.3.8
   Tetradecenoyl-CoA (n-C14:1CoA) <-> Trans-Tetradec-2-enoyl-CoA  (cytosol)

15. Acetyl-CoA C-acyltransferase (tetradecanoyl-CoA) (r), EC 2.3.1.155, 2.3.1.16, 2.3.1.9
   Acetyl-CoA + Tetradecanoyl-CoA (n-C14:0CoA) <-> 3-Oxohexadecanoyl-CoA + CoA  (cytosol)

16. 3-hydroxyacyl-CoA dehydrogenase (3-oxohexadecanoyl-CoA), EC 1.1.1.211, 1.1.1.35
   3-Oxohexadecanoyl-CoA + H+ + NADH <-> (S)-3-Hydroxyhexadecanoyl-CoA + NAD+  (cytosol)

17. 3-hydroxyacyl-CoA dehydratase (3-hydroxyhexadecanoyl-CoA), EC 4.2.1.17, 4.2.1.74
   (S)-3-Hydroxyhexadecanoyl-CoA <-> Trans-Hexadec-2-enoyl-CoA + H2O  (cytosol)

18. Acyl-CoA dehydrogenase (hexadecanoyl-CoA), EC 1.3.3.6, 1.3.8.7, 1.3.8.8
   FAD + Palmitoyl-CoA (n-C16:0CoA) <-> FADH2 + Trans-Hexadec-2-enoyl-CoA  (cytosol)

19. Acetyl-CoA carboxylase, EC 6.4.1.2
   Acetyl-CoA + ATP C10H12N5O13P3 + Bicarbonate -> ADP C10H12N5O10P2 + Malonyl CoA C24H33N7O19P3S + H+ + Phosphate  (cytosol)

20. Acetyl-CoA ACP transacylase, EC 2.3.1.-, 2.3.1.179, 2.3.1.180
   ACP + Acetyl-CoA <-> Acetyl-ACP + CoA  (cytosol)

21. Beta-ketoacyl-ACP synthase (2), EC 2.3.1.180
   Acetyl-CoA + H+ + Malonyl-[acyl-carrier protein] -> CO2 + CoA + Acetoacetyl-ACP  (cytosol)

22. Acyl-CoA dehydrogenase (octanoyl-CoA), EC 1.3.3.6, 1.3.8.7, 1.3.8.8
   FAD + Octanoyl-CoA (n-C8:0CoA) <-> Trans-Oct-2-enoyl-CoA + FADH2  (cytosol)

23. 3-hydroxyacyl-CoA dehydratase (3-hydroxyoctanoyl-CoA), EC 4.2.1.17, 4.2.1.74
   (S)-3-Hydroxyoctanoyl-CoA <-> Trans-Oct-2-enoyl-CoA + H2O  (cytosol)

24. Acyl-CoA dehydrogenase (decanoyl-CoA), EC 1.3.99.3
   Decanoyl-CoA (n-C10:0CoA) + FAD <-> FADH2 + Trans-Dec-2-enoyl-CoA  (cytosol)

25. 3-hydroxyacyl-CoA dehydratase (3-hydroxydecanoyl-CoA), EC 4.2.1.17, 4.2.1.74
   (S)-3-Hydroxydecanoyl-CoA <-> H2O + Trans-Dec-2-enoyl-CoA  (cytosol)

26. Acyl-CoA dehydrogenase (octadecanoyl-CoA)
   FAD + Stearoyl-CoA (n-C18:0CoA) <-> FADH2 + Trans-Octadec-2-enoyl-CoA  (cytosol)

27. 3-cis-2-trans-enoyl-CoA isomerase, EC 5.3.3.8
   Octadecenoyl-CoA (n-C18:1CoA) <-> Trans-Octadec-2-enoyl-CoA  (cytosol)

28. 3-hydroxyacyl-CoA dehydratase (3-hydroxyoctadecanoyl-CoA), EC 4.2.1.134, 4.2.1.17
   (S)-3-Hydroxyoctadecanoyl-CoA <-> Trans-Octadec-2-enoyl-CoA + H2O  (cytosol)

29. 3-hydroxyacyl-CoA dehydratase (3-hydroxydodecanoyl-CoA), EC 4.2.1.17, 4.2.1.74
   (S)-3-Hydroxydodecanoyl-CoA <-> H2O + Trans-Dodec-2-enoyl-CoA  (cytosol)

30. 3-hydroxyacyl-CoA dehydrogenase (3-oxodecanoyl-CoA), EC 1.1.1.211, 1.1.1.35
   3-Oxodecanoyl-CoA + H+ + NADH <-> NAD+ + (S)-3-Hydroxydecanoyl-CoA  (cytosol)

31. 3-hydroxyacyl-CoA dehydrogenase (3-oxooctadecanoyl-CoA), peroxisomal, EC 1.1.1.35
   3oodcoa + H+ + NADH <-> NAD+ + (S)-3-Hydroxyoctadecanoyl-CoA  (cytosol)

32. Malonyl-ACP decarboxylase, EC 2.3.1, 4.1.1.87
   H+ + Malonyl-[acyl-carrier protein] -> CO2 + Acetyl-ACP  (cytosol)